A KEGG organism pathway
Organism: Thamnophis sirtalis (common garter snake) (Eukaryotes > Animals > Reptiles > Squamata)
Derived from the reference map by orthology, which does not show that the pathway is active here.
Only part of this genome's gene assignments is listed here. (part 4 of 12)

Reaction sequence 51:
(3) L-Glutamate 5-semialdehyde <=> (S)-1-Pyrroline-5-carboxylate. L-Glutamate 5-semialdehyde <=> (S)-1-Pyrroline-5-carboxylate + H2O (R03314). Non-enzymatic.
(4) (S)-1-Pyrroline-5-carboxylate <=> L-Proline. Reaction R01251 (PYCR1), as in step 3 of reaction sequence 44.

Reaction sequence 52:
(1) Triacylglycerol <=> 1,2-Diacyl-sn-glycerol. Triacylglycerol + H2O <=> 1,2-Diacyl-sn-glycerol + Fatty acid (R02250, EC 3.1.1.3). Catalysed by bile salt-stimulated lipase: CEL (106543569); patatin-like phospholipase domain-containing protein 3: 106552407; pancreatic triacylglycerol lipase: 106541940; pancreatic lipase-related protein 3: 106541951; patatin-like phospholipase domain-containing protein 2: PNPLA2 (106542070); hepatic triacylglycerol lipase: LIPC (106542898); endothelial lipase: LIPG (106551721).
(2) 1,2-Diacyl-sn-glycerol <=> 1-Acylglycerol. 1,2-Diacyl-sn-glycerol + H2O <=> 1-Acylglycerol + Fatty acid (R02687, EC 3.1.1.3). Catalysed by bile salt-stimulated lipase: CEL; patatin-like phospholipase domain-containing protein 3: 106552407; pancreatic triacylglycerol lipase: 106541940; pancreatic lipase-related protein 3: 106541951; patatin-like phospholipase domain-containing protein 2: PNPLA2; hepatic triacylglycerol lipase: LIPC; endothelial lipase: LIPG.
(3) 1-Acylglycerol <=> Glycerol. 1-Acylglycerol + H2O <=> Glycerol + Fatty acid (R01351, EC 3.1.1.23). Catalysed by acylglycerol lipase: MGLL (106539826); abhydrolase domain-containing protein 16A: ABHD16A (106544709).

Reaction sequence 53:
(1) Propanoyl-CoA <=> (S)-Methylmalonyl-CoA. ATP + Propanoyl-CoA + HCO3- <=> ADP + Orthophosphate + (S)-Methylmalonyl-CoA (R01859, EC 6.4.1.3). Catalysed by propionyl-CoA carboxylase alpha subunit: PCCA (106542955); propionyl-CoA carboxylase beta subunit: PCCB (106540168).
(2) (S)-Methylmalonyl-CoA <=> (R)-Methylmalonyl-CoA. (R)-Methylmalonyl-CoA <=> (S)-Methylmalonyl-CoA (R02765, EC 5.1.99.1). Catalysed by methylmalonyl-CoA/ethylmalonyl-CoA epimerase: MCEE (106555068).
(3) (R)-Methylmalonyl-CoA <=> Succinyl-CoA (R00833, EC 5.4.99.2). Catalysed by methylmalonyl-CoA mutase: MMUT (106557392).

Reaction sequence 54:
(1) Choline <=> Betaine aldehyde. Choline + Acceptor <=> Betaine aldehyde + Reduced acceptor (R01025, EC 1.1.99.1). Catalysed by choline dehydrogenase: CHDH (106544408).
(2) Betaine aldehyde <=> Betaine. Betaine aldehyde + NAD+ + H2O <=> Betaine + NADH + 2 H+ (R02565, EC 1.2.1.8). Catalysed by aldehyde dehydrogenase family 7 member A1: ALDH7A1 (106537542). Alternatively: Betaine aldehyde + NADP+ + H2O <=> Betaine + NADPH + 2 H+ (R02566, EC 1.2.1.8). Catalysed by aldehyde dehydrogenase family 7 member A1: ALDH7A1.

Reaction sequence 55:
(1) Lactosylceramide <=> GM3. CMP-N-acetylneuraminate + Lactosylceramide <=> CMP + GM3 (R05937, EC 2.4.3.9). Catalysed by lactosylceramide alpha-2,3-sialyltransferase (sialyltransferase 9): ST3GAL5 (106549664).
(2) GM3 <=> GD3. CMP-N-acetylneuraminate + GM3 <=> CMP + GD3 (R05940, EC 2.4.3.8). Catalysed by alpha-N-acetylneuraminate alpha-2,8-sialyltransferase (sialyltransferase 8A): ST8SIA1 (106547779).
(3) GD3 <=> GT3. CMP-N-acetylneuraminate + GD3 <=> CMP + GT3 (R05947, EC 2.4.3.8). Catalysed by alpha-N-acetyl-neuraminate alpha-2,8-sialyltransferase (sialyltransferase 8E): ST8SIA5 (106545181); alpha-N-acetylneuraminate alpha-2,8-sialyltransferase (sialyltransferase 8A): ST8SIA1.

Reaction sequence 56:
(1) Choline <=> Choline phosphate. ATP + Choline <=> ADP + Choline phosphate (R01021, EC 2.7.1.32). Catalysed by choline/ethanolamine kinase: CHKA (106544569), CHKB (106556977).
(2) Choline phosphate <=> CDP-choline. CTP + Choline phosphate <=> Diphosphate + CDP-choline (R01890, EC 2.7.7.15). Catalysed by choline-phosphate cytidylyltransferase: PCYT1A (106544577), 106545765, PCYT1B (106555485).
(3) CDP-choline <=> Phosphatidylcholine. CDP-choline + 1,2-Diacyl-sn-glycerol <=> CMP + Phosphatidylcholine (R01321, EC 2.7.8.2). Catalysed by diacylglycerol cholinephosphotransferase: CHPT1 (106549827); choline/ethanolamine phosphotransferase: CEPT1 (106548630).

Reaction sequence 57:
(1) Ethanolamine <=> Ethanolamine phosphate. ATP + Ethanolamine <=> ADP + Ethanolamine phosphate (R01468, EC 2.7.1.82). Catalysed by ethanolamine kinase: ETNK1 (106547780), ETNK2 (106557115); choline/ethanolamine kinase: CHKA, CHKB.
(2) Ethanolamine phosphate <=> CDP-ethanolamine. CTP + Ethanolamine phosphate <=> Diphosphate + CDP-ethanolamine (R02038, EC 2.7.7.14). Catalysed by ethanolamine-phosphate cytidylyltransferase: PCYT2 (106555158).
(3) CDP-ethanolamine <=> Phosphatidylethanolamine. CDP-ethanolamine + 1,2-Diacyl-sn-glycerol <=> CMP + Phosphatidylethanolamine (R02057, EC 2.7.8.1). Catalysed by ethanolaminephosphotransferase: SELENOI (106541765); choline/ethanolamine phosphotransferase: CEPT1.

Reaction sequence 58 (genes listed for only part of it):
(1) D-Glucose 1-phosphate <=> UDP-glucose. Reaction R00289 (UGP2), as in step 1 of reaction sequence 17.
(2) UDP-glucose <=> Amylose. UDP-glucose + Amylose <=> UDP + Amylose (R00292, EC 2.4.1.11). Catalysed by glycogen synthase: GYS1 (106538722), GYS2 (106556283); glycogenin: GYG2 (106548843), GYG1 (106551886).
(3) From the substrate of step 1: D-Glucose 1-phosphate <=> ADP-glucose. Reaction R00948.
(4) ADP-glucose <=> Amylose. Reaction R02421.
(5) Amylose <=> Starch (R02110, EC 2.4.1.18). Catalysed by 1,4-alpha-glucan branching enzyme: GBE1 (106539261).

Reaction sequence 59:
(1) Betaine <=> N,N-Dimethylglycine. Betaine + L-Homocysteine <=> N,N-Dimethylglycine + L-Methionine (R02821, EC 2.1.1.5). Catalysed by betaine-homocysteine S-methyltransferase: 106544491.
(2) N,N-Dimethylglycine <=> Sarcosine. N,N-Dimethylglycine + Tetrahydrofolate + Electron-transferring flavoprotein <=> Sarcosine + 5,10-Methylenetetrahydrofolate + Reduced electron-transferring flavoprotein (R01565, EC 1.5.8.4). Catalysed by dimethylglycine dehydrogenase: DMGDH (106544490).
(3) Sarcosine <=> Glycine. Sarcosine + Tetrahydrofolate + Electron-transferring flavoprotein <=> Glycine + 5,10-Methylenetetrahydrofolate + Reduced electron-transferring flavoprotein (R00611, EC 1.5.8.3). Catalysed by sarcosine dehydrogenase: SARDH (106552855).

Reaction sequence 60:
(1) D-Mannose <=> D-Mannose 6-phosphate. ATP + D-Mannose <=> ADP + D-Mannose 6-phosphate (R01326, EC 2.7.1.1). Catalysed by hexokinase: 106539501, 106541043, HK3, HKDC1, HK1.
(2) D-Mannose 6-phosphate <=> D-Mannose 1-phosphate (R01818, EC 5.4.2.8). Catalysed by phosphomannomutase: PMM1 (106537811), PMM2 (106555525).
(3) D-Mannose 1-phosphate <=> GDP-mannose. GTP + D-Mannose 1-phosphate <=> Diphosphate + GDP-mannose (R00885, EC 2.7.7.13). Catalysed by mannose-1-phosphate guanylyltransferase: GMPPB (106541890), GMPPA (106554877).

Reaction sequence 61 (genes listed for only part of it):
(1) Putrescine <=> N-Acetylputrescine. Reaction R01156.
(2) N-Acetylputrescine <=> N4-Acetylaminobutanal. N-Acetylputrescine + H2O + Oxygen <=> N4-Acetylaminobutanal + Ammonia + Hydrogen peroxide (R04025, EC 1.4.3.4). Catalysed by monoamine oxidase: 106550339, 106550340.
(3) N4-Acetylaminobutanal <=> 4-Acetamidobutanoate. N4-Acetylaminobutanal + NAD+ + H2O <=> 4-Acetamidobutanoate + NADH + H+ (R05050, EC 1.2.1.3). Catalysed by aldehyde dehydrogenase (NAD+): ALDH16A1 (106538714), ALDH3A2 (106552564), ALDH2 (106553610); aldehyde dehydrogenase family 9 member A1: ALDH9A1 (106553466); aldehyde dehydrogenase family 7 member A1: ALDH7A1.
(4) 4-Acetamidobutanoate <=> 4-Aminobutanoate. Reaction R01987.

Reaction sequence 62:
(1) N-Acylsphingosine <=> Glucosylceramide. UDP-glucose + N-Acylsphingosine <=> UDP + Glucosylceramide (R01497, EC 2.4.1.80). Catalysed by ceramide glucosyltransferase: UGCG (106554508).
(2) Glucosylceramide <=> Lactosylceramide. Glucosylceramide + UDP-alpha-D-galactose <=> Lactosylceramide + UDP (R03354, EC 2.4.1.274). Catalysed by beta-1,4-galactosyltransferase 6: B4GALT6 (106537705); beta-1,4-galactosyltransferase 5: B4GALT5 (106539563).

Reaction sequence 63:
(1) L-Glutamate <=> gamma-L-Glutamyl-L-cysteine. ATP + L-Glutamate + L-Cysteine <=> ADP + Orthophosphate + gamma-L-Glutamyl-L-cysteine (R00894, EC 6.3.2.2). Catalysed by glutamate---cysteine ligase catalytic subunit: GCLC (106552130); glutamate---cysteine ligase regulatory subunit: GCLM (106554190).
(2) gamma-L-Glutamyl-L-cysteine <=> Glutathione. ATP + gamma-L-Glutamyl-L-cysteine + Glycine <=> ADP + Orthophosphate + Glutathione (R00497, EC 6.3.2.3). Catalysed by glutathione synthase: GSS (106554618).

Reaction sequence 64:
(1) 7-Dehydrocholesterol <=> Vitamin D3. 7-Dehydrocholesterol + hn <=> Vitamin D3 (R03311). Non-enzymatic.
(2) Vitamin D3 <=> Calcidiol. Calcidiol + [Oxidized NADPH---hemoprotein reductase] + H2O <=> Vitamin D3 + [Reduced NADPH---hemoprotein reductase] + Oxygen (R03611, EC 1.14.14.24). Catalysed by vitamin D 25-hydroxylase: CYP2R1 (106547328).
(3) Calcidiol <=> Calcitriol. Calcidiol + 2 Reduced adrenal ferredoxin + 2 H+ + Oxygen <=> Calcitriol + Oxidized adrenal ferredoxin + H2O (R03610, EC 1.14.15.18). Catalysed by calcidiol 1-monooxygenase (25-hydroxyvitamin D3 1alpha-hydroxylase): CYP27B1 (106552999).

Reaction sequence 65:
(1) Sphingosine <=> Sphingosine 1-phosphate. Sphingosine + ATP <=> Sphingosine 1-phosphate + ADP (R01926, EC 2.7.1.91). Catalysed by sphingosine kinase: SPHK2 (106538472), SPHK1 (106544340).
(2) Sphingosine 1-phosphate <=> Ethanolamine phosphate. Sphingosine 1-phosphate <=> Ethanolamine phosphate + Hexadecenal (R06516, EC 4.1.2.27). Catalysed by sphinganine-1-phosphate aldolase: SGPL1 (106549172).

Reaction sequence 66:
(1) alpha-D-Galactose <=> alpha-D-Galactose 1-phosphate. ATP + alpha-D-Galactose <=> ADP + alpha-D-Galactose 1-phosphate (R01092, EC 2.7.1.6). Catalysed by galactokinase: GALK1 (106537456).
(2) alpha-D-Galactose 1-phosphate <=> UDP-alpha-D-galactose. UDP-glucose + alpha-D-Galactose 1-phosphate <=> D-Glucose 1-phosphate + UDP-alpha-D-galactose (R00955, EC 2.7.7.12). Catalysed by UDPglucose--hexose-1-phosphate uridylyltransferase: GALT (106551237).

Reaction sequence 67:
(1) Lactosylceramide <=> Lc3Cer. UDP-N-acetyl-D-glucosamine + Lactosylceramide <=> UDP + Lc3Cer (R05971, EC 2.4.1.206). Catalysed by beta-1,3-N-acetylglucosaminyltransferase 5: B3GNT5 (106555717).
(2) Lc3Cer <=> Lc4Cer. UDP-D-galactose + Lc3Cer <=> UDP + Lc4Cer (R06006, EC 2.4.1.86). Catalysed by beta-1,3-galactosyltransferase 1: B3GALT1 (106553684); beta-1,3-galactosyltransferase 2: B3GALT2 (106557218), B3GALT2 (106557219).

Reaction sequence 68:
(1) Starch <=> D-Glucose 1-phosphate. Starch + Orthophosphate <=> Amylose + D-Glucose 1-phosphate (R02111, EC 2.4.1.1). Catalysed by glycogen phosphorylase: PYGM (106542672), PYGB (106550163); glycogen debranching enzyme: AGL (106539927).
(2) D-Glucose 1-phosphate <=> D-Glucose 6-phosphate (R08639, EC 5.4.2.2). Catalysed by phosphoglucomutase: PGM1 (106546379).

Reaction sequence 69:
(1) L-Fucose <=> L-Fucose 1-phosphate. ATP + L-Fucose <=> ADP + L-Fucose 1-phosphate (R03161, EC 2.7.1.52). Catalysed by fucokinase: FCSK (106547771).
(2) L-Fucose 1-phosphate <=> GDP-L-fucose. GTP + L-Fucose 1-phosphate <=> Diphosphate + GDP-L-fucose (R01951, EC 2.7.7.30). Catalysed by fucose-1-phosphate guanylyltransferase: FPGT (106540235).

Reaction sequence 70 (genes listed for only part of it):
(1) Cholesterol <=> 7alpha-Hydroxycholesterol. Cholesterol + Oxygen + [Reduced NADPH---hemoprotein reductase] <=> 7alpha-Hydroxycholesterol + [Oxidized NADPH---hemoprotein reductase] + H2O (R01463, EC 1.14.14.23). Catalysed by cholesterol 7alpha-monooxygenase: CYP7A1 (106556732).
(2) 7alpha-Hydroxycholesterol <=> 7alpha-Hydroxycholest-4-en-3-one. 7alpha-Hydroxycholesterol + NAD+ <=> 7alpha-Hydroxycholest-4-en-3-one + NADH + H+ (R04263, EC 1.1.1.181). Catalysed by cholest-5-ene-3beta,7alpha-diol 3beta-dehydrogenase: HSD3B7 (106551431).
(3) 7alpha-Hydroxycholest-4-en-3-one <=> 4-Cholesten-7alpha,12alpha-diol-3-one. Reaction R04826.
(4) 4-Cholesten-7alpha,12alpha-diol-3-one <=> 7alpha,12alpha-Dihydroxy-5beta-cholestan-3-one. 7alpha,12alpha-Dihydroxy-5beta-cholestan-3-one + NADP+ <=> 4-Cholesten-7alpha,12alpha-diol-3-one + NADPH + H+ (R04823, EC 1.3.1.3). Catalysed by 3-oxo-5-beta-steroid 4-dehydrogenase: AKR1D1 (106542905).
(5) 7alpha,12alpha-Dihydroxy-5beta-cholestan-3-one <=> 3alpha,7alpha,12alpha-Trihydroxy-5beta-cholestane. Reaction R04824 or R04825.
(6) 3alpha,7alpha,12alpha-Trihydroxy-5beta-cholestane <=> 3alpha,7alpha,12alpha,26-Tetrahydroxy-5beta-cholestane. 3alpha,7alpha,12alpha-Trihydroxy-5beta-cholestane + Oxygen + 2 H+ + 2 Reduced adrenal ferredoxin <=> 3alpha,7alpha,12alpha,26-Tetrahydroxy-5beta-cholestane + H2O + 2 Oxidized adrenal ferredoxin (R04807, EC 1.14.15.15). Catalysed by cholestanetriol 26-monooxygenase: CYP27A1 (106540772).
(7) 3alpha,7alpha,12alpha,26-Tetrahydroxy-5beta-cholestane <=> 3alpha,7alpha,12alpha-Trihydroxy-5beta-cholestan-26-al (R08759, EC 1.14.15.15). Catalysed by cholestanetriol 26-monooxygenase: CYP27A1.
(8) 3alpha,7alpha,12alpha-Trihydroxy-5beta-cholestan-26-al <=> 3alpha,7alpha,12alpha-Trihydroxy-5beta-cholestanoate. 3alpha,7alpha,12alpha-Trihydroxy-5beta-cholestan-26-al + Oxygen + 2 H+ + 2 Reduced adrenal ferredoxin <=> 3alpha,7alpha,12alpha-Trihydroxy-5beta-cholestanoate + H2O + 2 Oxidized adrenal ferredoxin (R08761, EC 1.14.15.15). Catalysed by cholestanetriol 26-monooxygenase: CYP27A1.
(9) 3alpha,7alpha,12alpha-Trihydroxy-5beta-cholestanoate <=> (25R)-3alpha,7alpha,12alpha-Trihydroxy-5beta-cholestan-26-oyl-CoA. Reaction R08733.
(10) (25R)-3alpha,7alpha,12alpha-Trihydroxy-5beta-cholestan-26-oyl-CoA <=> (25S)-3alpha,7alpha,12alpha-Trihydroxy-5beta-cholestan-26-oyl-CoA. Reaction R08734.
(11) (25S)-3alpha,7alpha,12alpha-Trihydroxy-5beta-cholestan-26-oyl-CoA <=> (24E)-3alpha,7alpha,12alpha-Trihydroxy-5beta-cholest-24-enoyl-CoA. Reaction R08735 (ACOX2), as in step 1 of reaction sequence 16.
(12) (24E)-3alpha,7alpha,12alpha-Trihydroxy-5beta-cholest-24-enoyl-CoA <=> (24R,25R)-3alpha,7alpha,12alpha,24-Tetrahydroxy-5beta-cholestanoyl-CoA. Reaction R04813 (HSD17B4), as in step 2 of reaction sequence 16.
(13) (24R,25R)-3alpha,7alpha,12alpha,24-Tetrahydroxy-5beta-cholestanoyl-CoA <=> 3alpha,7alpha,12alpha-Trihydroxy-5beta-24-oxocholestanoyl-CoA. Reaction R04812 (HSD17B4), as in step 3 of reaction sequence 16.
(14) 3alpha,7alpha,12alpha-Trihydroxy-5beta-24-oxocholestanoyl-CoA <=> Choloyl-CoA. Reaction R03719 (SCP2), as in step 4 of reaction sequence 16.
(15) Choloyl-CoA <=> Cholic acid. Choloyl-CoA + H2O <=> Cholic acid + CoA (R07296, EC 3.1.2.27). Catalysed by bile acid-CoA:amino acid N-acyltransferase: BAAT (106538123); acyl-CoA thioesterase 8: ACOT8 (106540329).
(16) From the product of step 2: 7alpha-Hydroxycholest-4-en-3-one <=> 7alpha-Hydroxy-5beta-cholestan-3-one. 7alpha-Hydroxy-5beta-cholestan-3-one + NADP+ <=> 7alpha-Hydroxycholest-4-en-3-one + NADPH + H+ (R04817, EC 1.3.1.3). Catalysed by 3-oxo-5-beta-steroid 4-dehydrogenase: AKR1D1.
(17) 7alpha-Hydroxy-5beta-cholestan-3-one <=> 3alpha,7alpha-Dihydroxy-5beta-cholestane. Reaction R04818 or R04819.
(18) 3alpha,7alpha-Dihydroxy-5beta-cholestane <=> 3alpha,7alpha,26-Trihydroxy-5beta-cholestane. 3alpha,7alpha-Dihydroxy-5beta-cholestane + Oxygen + 2 H+ + 2 Reduced adrenal ferredoxin <=> 3alpha,7alpha,26-Trihydroxy-5beta-cholestane + H2O + 2 Oxidized adrenal ferredoxin (R04806, EC 1.14.15.15). Catalysed by cholestanetriol 26-monooxygenase: CYP27A1.
(19) 3alpha,7alpha,26-Trihydroxy-5beta-cholestane <=> 3alpha,7alpha-Dihydroxy-5beta-cholestan-26-al (R08758, EC 1.14.15.15). Catalysed by cholestanetriol 26-monooxygenase: CYP27A1.
(20) 3alpha,7alpha-Dihydroxy-5beta-cholestan-26-al <=> 3alpha,7alpha-Dihydroxy-5beta-cholestanate. 3alpha,7alpha-Dihydroxy-5beta-cholestan-26-al + Oxygen + 2 H+ + 2 Reduced adrenal ferredoxin <=> 3alpha,7alpha-Dihydroxy-5beta-cholestanate + H2O + 2 Oxidized adrenal ferredoxin (R08760, EC 1.14.15.15). Catalysed by cholestanetriol 26-monooxygenase: CYP27A1.
(21) 3alpha,7alpha-Dihydroxy-5beta-cholestanate <=> (25R)-3alpha,7alpha-Dihydroxy-5beta-cholestanoyl-CoA. Reaction R08738.
(22) (25R)-3alpha,7alpha-Dihydroxy-5beta-cholestanoyl-CoA <=> (25S)-3alpha,7alpha-Dihydroxy-5beta-cholestanoyl-CoA. Reaction R08739.
(23) (25S)-3alpha,7alpha-Dihydroxy-5beta-cholestanoyl-CoA <=> (24E)-3alpha,7alpha-Dihydroxy-5beta-cholest-24-enoyl-CoA. Reaction R08740 (ACOX2), as in step 5 of reaction sequence 16.
(24) (24E)-3alpha,7alpha-Dihydroxy-5beta-cholest-24-enoyl-CoA <=> (24R,25R)-3alpha,7alpha,24-Trihydroxy-5beta-cholestanoyl-CoA. Reaction R04809 (HSD17B4), as in step 6 of reaction sequence 16.
(25) (24R,25R)-3alpha,7alpha,24-Trihydroxy-5beta-cholestanoyl-CoA <=> 3alpha,7alpha-Dihydroxy-5beta-24-oxocholestanoyl-CoA. Reaction R04810 (HSD17B4), as in step 7 of reaction sequence 16.
(26) 3alpha,7alpha-Dihydroxy-5beta-24-oxocholestanoyl-CoA <=> Chenodeoxycholoyl-CoA. Reaction R04811 (SCP2), as in step 8 of reaction sequence 16.
(27) Chenodeoxycholoyl-CoA <=> Chenodeoxycholate. Chenodeoxycholate + CoA <=> Chenodeoxycholoyl-CoA + H2O (R03974, EC 3.1.2.27). Catalysed by bile acid-CoA:amino acid N-acyltransferase: BAAT; acyl-CoA thioesterase 8: ACOT8.

Reaction sequence 71:
(1) Dolichyl phosphate <=> N-Acetyl-D-glucosaminyldiphosphodolichol. UDP-N-acetyl-alpha-D-glucosamine + Dolichyl phosphate <=> UMP + N-Acetyl-D-glucosaminyldiphosphodolichol (R05969, EC 2.7.8.15). Catalysed by UDP-N-acetylglucosamine--dolichyl-phosphate N-acetylglucosaminephosphotransferase: DPAGT1 (106540640).
(2) N-Acetyl-D-glucosaminyldiphosphodolichol <=> N,N'-Chitobiosyldiphosphodolichol. UDP-N-acetyl-D-glucosamine + N-Acetyl-D-glucosaminyldiphosphodolichol <=> UDP + N,N'-Chitobiosyldiphosphodolichol (R05970, EC 2.4.1.141). Catalysed by beta-1,4-N-acetylglucosaminyltransferase: ALG13 (106542289), ALG13 (106542290).
(3) N,N'-Chitobiosyldiphosphodolichol <=> (GlcNAc)2 (Man)1 (PP-Dol)1. GDP-D-mannose + N,N'-Chitobiosyldiphosphodolichol <=> GDP + G00003 (R05972, EC 2.4.1.142). Catalysed by beta-1,4-mannosyltransferase: ALG1 (106549573).
(4) (GlcNAc)2 (Man)1 (PP-Dol)1 <=> (GlcNAc)2 (Man)2 (PP-Dol)1. GDP-D-mannose + G00003 <=> GDP + G00004 (R05973, EC 2.4.1.132). Catalysed by alpha-1,3/alpha-1,6-mannosyltransferase: ALG2 (106538359).
(5) (GlcNAc)2 (Man)2 (PP-Dol)1 <=> (GlcNAc)2 (Man)3 (PP-Dol)1. GDP-D-mannose + G00004 <=> GDP + G00005 (R06238, EC 2.4.1.257). Catalysed by alpha-1,3/alpha-1,6-mannosyltransferase: ALG2.
(6) (GlcNAc)2 (Man)3 (PP-Dol)1 <=> (GlcNAc)2 (Man)4 (PP-Dol)1. G00005 + GDP-D-mannose <=> G10526 + GDP (R06127, EC 2.4.1.131). Catalysed by alpha-1,2-mannosyltransferase: ALG11 (106549051).
(7) (GlcNAc)2 (Man)4 (PP-Dol)1 <=> (GlcNAc)2 (Man)5 (PP-Dol)1. G10526 + GDP-D-mannose <=> G00006 + GDP (R06128, EC 2.4.1.131). Catalysed by alpha-1,2-mannosyltransferase: ALG11.
(8) (GlcNAc)2 (Man)5 (PP-Dol)1 <=> (GlcNAc)2 (Man)6 (PP-Dol)1. Dolichyl phosphate D-mannose + G00006 <=> Dolichyl phosphate + G10595 (R06258, EC 2.4.1.258). Catalysed by alpha-1,3-mannosyltransferase: ALG3 (106552359).
(9) (GlcNAc)2 (Man)6 (PP-Dol)1 <=> (GlcNAc)2 (Man)7 (PP-Dol)1. Dolichyl phosphate D-mannose + G10595 <=> Dolichyl phosphate + G10596 (R06259, EC 2.4.1.259). Catalysed by alpha-1,2-mannosyltransferase: ALG9 (106554244).
(10) (GlcNAc)2 (Man)7 (PP-Dol)1 <=> (GlcNAc)2 (Man)8 (PP-Dol)1. Dolichyl phosphate D-mannose + G10596 <=> Dolichyl phosphate + G10597 (R06260, EC 2.4.1.260). Catalysed by alpha-1,6-mannosyltransferase: ALG12 (106553630).
(11) (GlcNAc)2 (Man)8 (PP-Dol)1 <=> (GlcNAc)2 (Man)9 (PP-Dol)1. Dolichyl phosphate D-mannose + G10597 <=> Dolichyl phosphate + G00007 (R06261, EC 2.4.1.261). Catalysed by alpha-1,2-mannosyltransferase: ALG9.
(12) From the substrate of step 1: Dolichyl phosphate <=> Dolichyl beta-D-glucosyl phosphate. UDP-glucose + Dolichyl phosphate <=> UDP + Dolichyl beta-D-glucosyl phosphate (R01005, EC 2.4.1.117). Catalysed by dolichyl-phosphate beta-glucosyltransferase: ALG5 (106542155).
(13) Dolichyl beta-D-glucosyl phosphate + (GlcNAc)2 (Man)9 (PP-Dol)1 <=> (Glc)1 (GlcNAc)2 (Man)9 (PP-Dol)1. Dolichyl D-glucosyl phosphate + G00007 <=> Dolichyl phosphate + G10598 (R06262, EC 2.4.1.267). Catalysed by alpha-1,3-glucosyltransferase: ALG6 (106555455).
(14) (Glc)1 (GlcNAc)2 (Man)9 (PP-Dol)1 <=> (Glc)2 (GlcNAc)2 (Man)9 (PP-Dol)1. Dolichyl D-glucosyl phosphate + G10598 <=> Dolichyl phosphate + G10599 (R06263, EC 2.4.1.265). Catalysed by alpha-1,3-glucosyltransferase: ALG8 (106546623).
(15) (Glc)2 (GlcNAc)2 (Man)9 (PP-Dol)1 <=> (Glc)3 (GlcNAc)2 (Man)9 (PP-Dol)1. Dolichyl D-glucosyl phosphate + G10599 <=> Dolichyl phosphate + G00008 (R06264, EC 2.4.1.256). Catalysed by alpha-1,2-glucosyltransferase: ALG10 (106550290).

Reaction sequence 72:
(1) Acetyl-CoA + Oxaloacetate <=> Citrate. Reaction R00351 (CS), as in step 1 of reaction sequence 11.
(2) Citrate <=> Isocitrate. Reaction R01325 (ACO2, ACO1), as in step 2 of reaction sequence 11. Then: Reaction R01900 (ACO2, ACO1), as in step 2 of reaction sequence 11. Alternatively: Reaction R01324 (ACO2, ACO1), as in step 2 of reaction sequence 11.
(3) Isocitrate <=> 2-Oxoglutarate. Reaction R01899 (IDH2), as in step 3 of reaction sequence 11. Then: Reaction R00268 (IDH2), as in step 3 of reaction sequence 11. Alternatively: Reaction R00267 (IDH2), as in step 3 of reaction sequence 11. Alternatively: Reaction R00709 (IDH3B, IDH3G, IDH3A), as in step 3 of reaction sequence 11.
(4) 2-Oxoglutarate + Enzyme N6-(lipoyl)lysine => [Dihydrolipoyllysine-residue succinyltransferase] S-succinyldihydrolipoyllysine. 2-Oxoglutarate + Thiamin diphosphate <=> 3-Carboxy-1-hydroxypropyl-ThPP + CO2 (R00621, EC 1.2.4.2). Catalysed by 2-oxoglutarate dehydrogenase E1 component: 106554888, OGDH (106557321). Then: 3-Carboxy-1-hydroxypropyl-ThPP + Enzyme N6-(lipoyl)lysine <=> [Dihydrolipoyllysine-residue succinyltransferase] S-succinyldihydrolipoyllysine + Thiamin diphosphate (R03316, EC 1.2.4.2). Catalysed by 2-oxoglutarate dehydrogenase E1 component: 106554888, OGDH. Alternatively: 2-Oxoglutarate + Enzyme N6-(lipoyl)lysine <=> [Dihydrolipoyllysine-residue succinyltransferase] S-succinyldihydrolipoyllysine + CO2 (R01700, EC 1.2.4.2). Catalysed by 2-oxoglutarate dehydrogenase E1 component: 106554888, OGDH.
(5) [Dihydrolipoyllysine-residue succinyltransferase] S-succinyldihydrolipoyllysine => Succinyl-CoA + Enzyme N6-(dihydrolipoyl)lysine. Succinyl-CoA + Enzyme N6-(dihydrolipoyl)lysine <=> CoA + [Dihydrolipoyllysine-residue succinyltransferase] S-succinyldihydrolipoyllysine (R02570, EC 2.3.1.61). Catalysed by 2-oxoglutarate dehydrogenase E2 component (dihydrolipoamide succinyltransferase): DLST (106541637).
(6) Enzyme N6-(dihydrolipoyl)lysine <=> Enzyme N6-(lipoyl)lysine. Enzyme N6-(dihydrolipoyl)lysine + NAD+ <=> Enzyme N6-(lipoyl)lysine + NADH + H+ (R07618, EC 1.8.1.4). Catalysed by dihydrolipoyl dehydrogenase: 106553094.
(7) Succinyl-CoA <=> Succinate. GTP + Succinate + CoA <=> GDP + Orthophosphate + Succinyl-CoA (R00432, EC 6.2.1.4). Catalysed by succinyl-CoA synthetase beta subunit: 106543134, SUCLA2 (106543710), SUCLG2 (106551227). Alternatively: ITP + Succinate + CoA <=> IDP + Orthophosphate + Succinyl-CoA (R00727, EC 6.2.1.4). Catalysed by succinyl-CoA synthetase beta subunit: 106543134, SUCLA2, SUCLG2.
(8) Succinate <=> Fumarate. Quinone + Succinate <=> Hydroquinone + Fumarate (R02164, EC 1.3.5.1). Catalysed by succinate dehydrogenase (ubiquinone) flavoprotein subunit: SDHA (106548328); succinate dehydrogenase (ubiquinone) iron-sulfur subunit: SDHB (106539785); succinate dehydrogenase (ubiquinone) cytochrome b560 subunit: SDHC (106553977).
(9) Fumarate <=> (S)-Malate. (S)-Malate <=> Fumarate + H2O (R01082, EC 4.2.1.2). Catalysed by fumarate hydratase, class II: FH (106538870).
(10) (S)-Malate <=> Oxaloacetate. (S)-Malate + NAD+ <=> Oxaloacetate + NADH + H+ (R00342, EC 1.1.1.37). Catalysed by malate dehydrogenase: MDH1 (106541542); malate dehydrogenase: MDH2 (106549627).

Reaction sequence 73 (genes listed for only part of it):
(1) trans,trans-Farnesyl diphosphate <=> Presqualene diphosphate. 2 trans,trans-Farnesyl diphosphate <=> Diphosphate + Presqualene diphosphate (R00702, EC 2.5.1.21). Catalysed by farnesyl-diphosphate farnesyltransferase: FDFT1 (106546572).
(2) Presqualene diphosphate <=> Squalene. Presqualene diphosphate + NADPH + H+ <=> Diphosphate + Squalene + NADP+ (R02872, EC 2.5.1.21). Catalysed by farnesyl-diphosphate farnesyltransferase: FDFT1.
(3) Squalene <=> (S)-2,3-Epoxysqualene. Reaction R02874.
(4) (S)-2,3-Epoxysqualene <=> Lanosterol. Reaction R03199.
(5) Lanosterol <=> 4,4-Dimethyl-5alpha-cholesta-8,14,24-trien-3beta-ol. Lanosterol + 3 [Reduced NADPH---hemoprotein reductase] + 3 Oxygen <=> 4,4-Dimethyl-5alpha-cholesta-8,14,24-trien-3beta-ol + Formate + 3 [Oxidized NADPH---hemoprotein reductase] + 4 H2O (R05640, EC 1.14.14.154). Catalysed by sterol 14alpha-demethylase: CYP51A1 (106538331).
(6) 4,4-Dimethyl-5alpha-cholesta-8,14,24-trien-3beta-ol <=> 14-Demethyllanosterol. 14-Demethyllanosterol + NADP+ <=> 4,4-Dimethyl-5alpha-cholesta-8,14,24-trien-3beta-ol + NADPH + H+ (R05639, EC 1.3.1.70). Catalysed by Delta14-sterol reductase: TM7SF2 (106550138); Delta14-sterol reductase (lamin-B receptor): LBR (106548912).
(7) 14-Demethyllanosterol <=> 4alpha-Methylzymosterol-4-carboxylate. 14-Demethyllanosterol + 6 Ferrocytochrome b5 + 3 Oxygen + 6 H+ <=> 4alpha-Methylzymosterol-4-carboxylate + 6 Ferricytochrome b5 + 4 H2O (R07509, EC 1.14.18.9). Catalysed by methylsterol monooxygenase: MSMO1 (106550763).
(8) 4alpha-Methylzymosterol-4-carboxylate <=> 3-Keto-4-methylzymosterol. 4alpha-Methylzymosterol-4-carboxylate + NADP+ <=> 3-Keto-4-methylzymosterol + NADPH + H+ + CO2 (R07494, EC 1.1.1.170). Catalysed by sterol-4alpha-carboxylate 3-dehydrogenase (decarboxylating): NSDHL (106555925).
(9) 3-Keto-4-methylzymosterol <=> 4alpha-Methylzymosterol. Reaction R07495.
(10) 4alpha-Methylzymosterol <=> 4alpha-Carboxy-5alpha-cholesta-8,24-dien-3beta-ol. 4alpha-Methylzymosterol + 6 Ferrocytochrome b5 + 3 Oxygen + 6 H+ <=> 4alpha-Carboxy-5alpha-cholesta-8,24-dien-3beta-ol + 6 Ferricytochrome b5 + 4 H2O (R12403, EC 1.14.18.9). Catalysed by methylsterol monooxygenase: MSMO1.
(11) 4alpha-Carboxy-5alpha-cholesta-8,24-dien-3beta-ol <=> Zymosterone. 4alpha-Carboxy-5alpha-cholesta-8,24-dien-3beta-ol + NADP+ <=> Zymosterone + NADPH + H+ + CO2 (R12404, EC 1.1.1.170). Catalysed by sterol-4alpha-carboxylate 3-dehydrogenase (decarboxylating): NSDHL.
(12) Zymosterone <=> Zymosterol. Reaction R12405.
(13) Zymosterol <=> 5alpha-Cholest-8-en-3beta-ol. Zymosterol + NADPH + H+ <=> 5alpha-Cholest-8-en-3beta-ol + NADP+ (R07498, EC 1.3.1.72). Catalysed by Delta24-sterol reductase: DHCR24 (106544743).
(14) 5alpha-Cholest-8-en-3beta-ol <=> Lathosterol. Reaction R03353.
(15) Lathosterol <=> 7-Dehydrocholesterol. Lathosterol + 2 Ferrocytochrome b5 + Oxygen + 2 H+ <=> 7-Dehydrocholesterol + 2 Ferricytochrome b5 + 2 H2O (R07215, EC 1.14.19.20). Catalysed by Delta7-sterol 5-desaturase: SC5D (106551450).
(16) 7-Dehydrocholesterol <=> Cholesterol. Reaction R01451 or R01456.

Reaction sequence 74 (genes listed for only part of it):
(1) 5-Phospho-alpha-D-ribose 1-diphosphate + L-Glutamine <=> 5-Phosphoribosylamine. 5-Phosphoribosylamine + Diphosphate + L-Glutamate <=> L-Glutamine + 5-Phospho-alpha-D-ribose 1-diphosphate + H2O (R01072, EC 2.4.2.14). Catalysed by amidophosphoribosyltransferase: PPAT (106554315).
(2) 5-Phosphoribosylamine <=> 5'-Phosphoribosylglycinamide. ATP + 5-Phosphoribosylamine + Glycine <=> ADP + Orthophosphate + 5'-Phosphoribosylglycinamide (R04144, EC 6.3.4.13). Catalysed by phosphoribosylamine--glycine ligase / phosphoribosylglycinamide formyltransferase / phosphoribosylformylglycinamidine cyclo-ligase: 106546638, 106552129.
(3) 5'-Phosphoribosylglycinamide <=> 5'-Phosphoribosyl-N-formylglycinamide. 10-Formyltetrahydrofolate + 5'-Phosphoribosylglycinamide <=> Tetrahydrofolate + 5'-Phosphoribosyl-N-formylglycinamide (R04325, EC 2.1.2.2). Catalysed by phosphoribosylamine--glycine ligase / phosphoribosylglycinamide formyltransferase / phosphoribosylformylglycinamidine cyclo-ligase: 106546638, 106552129.
(4) 5'-Phosphoribosyl-N-formylglycinamide <=> 2-(Formamido)-N1-(5'-phosphoribosyl)acetamidine. Reaction R04463.
(5) 2-(Formamido)-N1-(5'-phosphoribosyl)acetamidine <=> Aminoimidazole ribotide. ATP + 2-(Formamido)-N1-(5'-phosphoribosyl)acetamidine <=> ADP + Orthophosphate + Aminoimidazole ribotide (R04208, EC 6.3.3.1). Catalysed by phosphoribosylamine--glycine ligase / phosphoribosylglycinamide formyltransferase / phosphoribosylformylglycinamidine cyclo-ligase: 106546638, 106552129.
(6) Aminoimidazole ribotide <=> 5-Carboxyamino-1-(5-phospho-D-ribosyl)imidazole. Reaction R07404.
(7) 5-Carboxyamino-1-(5-phospho-D-ribosyl)imidazole <=> 1-(5-Phospho-D-ribosyl)-5-amino-4-imidazolecarboxylate. Reaction R07405.
  Alternative to steps 6-7: Aminoimidazole ribotide <=> 1-(5-Phospho-D-ribosyl)-5-amino-4-imidazolecarboxylate. 1-(5-Phospho-D-ribosyl)-5-amino-4-imidazolecarboxylate <=> Aminoimidazole ribotide + CO2 (R04209, EC 4.1.1.21). Catalysed by phosphoribosylaminoimidazole carboxylase / phosphoribosylaminoimidazole-succinocarboxamide synthase: PAICS (106554316), PAICS (106554752).

This pathway is Metabolic pathways - Thamnophis sirtalis (common garter snake).
KEGG pathway tsr01100
